biotin-carboxyl carrier protein assembly in an organism or community that the file does not name
Subsystem of GCA_001729785.1 (dienerlab/2026_strain_course), a genome-scale metabolic model of an organism or community that the file does not name. It holds 6 reactions and 4 genes.

1. Acetyl-CoA carbon-dioxide ligase, EC 2.1.3.15
   Acetyl-CoA + carboxybiotin => Malonyl-CoA + BIOT  (cytosol)
   Genes: CP017183_1_3000 and CP017183_1_797

2. Biotin:CoA ligase (AMP-forming), EC 6.3.4.15
   ATP + BIOT => PPi + Biotinyl-5-AMP  (cytosol)
   Genes: CP017183_1_4109
   KEGG R01074; MetaNetX MNXR96208

3. Biotinyl-5'-AMP:apo-[carboxylase] ligase (AMP-forming), EC 6.3.4.15
   Biotinyl-5-AMP + Apo-[carboxylase] => H+ + AMP + Holo-[carboxylase]  (cytosol)
   Genes: CP017183_1_4109
   KEGG R05145; MetaNetX MNXR109352

4. biotin-carboxyl-carrier-protein:carbon-dioxide ligase (ADP-forming), EC 6.3.4.14
   ATP + H2CO3 + Holo-[carboxylase] => Phosphate + H+ + ADP + Carboxybiotin-carboxyl-carrier protein  (cytosol)
   Genes: CP017183_1_3875
   KEGG R04385; MetaNetX MNXR96330

5. Acetyl-CoA:carbon-dioxide ligase (ADP-forming), EC 2.1.3.15
   Acetyl-CoA + Carboxybiotin-carboxyl-carrier protein => Malonyl-CoA + Holo-[carboxylase]  (cytosol)
   Genes: CP017183_1_3000 and CP017183_1_797
   KEGG R04386; MetaNetX MNXR95220

6. Biotin:apo-[acetyl-CoA:carbondioxide ligase (ADP-forming)] ligase (AMP-forming), EC 6.3.4.15
   ATP + BIOT + Apo-[acetyl-CoA carboxylase] => PPi + H+ + AMP + Holo-[acetyl-CoA carboxylase]  (cytosol)
   Genes: CP017183_1_4109
   KEGG R04562; MetaNetX MNXR108967

Genes: CP017183_1_4109, CP017183_1_3000, CP017183_1_797, CP017183_1_3875